One subsystem of AGORA2 Escherichia coli O32 H37 str P4, a genome-scale metabolic model of Escherichia coli O32 H37 str P4, version 2.01: 6 reactions and 3 genes.

reaction | equation | compartment | EC | gene rule | PMID
carbamate hydro-lyase | Cyanate + Water → Carbamate | cytosol | 4.2.1.104 | UWO_RS12105 | -
carbamate hydro-lyase | Carbamate + 2 proton ⇌ Carbon dioxide + Ammonium | cytosol | 4.2.1.104 | UWO_RS12105 | -
Cyanate C-N-lyase | Cyanate + proton + Bicarbonate ⇌ Carbamate + Carbon dioxide | cytosol | - | UWO_RS12105 | -
nitric oxide dioxygenase | Nicotinamide adenine dinucleotide - reduced + 2 Nitric oxide + 2 O2 → proton + Nicotinamide adenine dinucleotide + 2 Nitrate | cytosol | 1.14.12.17 | 1167694.3.1431_88.peg | -
nitric oxide dioxygenase | Nicotinamide adenine dinucleotide phosphate - reduced + 2 Nitric oxide + 2 O2 → proton + Nicotinamide adenine dinucleotide phosphate + 2 Nitrate | cytosol | 1.14.12.17 | 1167694.3.1431_88.peg | -
Ureidoglycolate hydrolase | Water + 2 proton + (-)-Ureidoglycolate → Carbon dioxide + glyoxylate + 2 Ammonium | cytosol | 3.5.3.19 | UWO_RS03840 | -

Subsystem: Nitrogen metabolism